One subsystem of AGORA 1.03 Enterobacter cancerogenus ATCC 35316, a genome-scale metabolic model of Enterobacter cancerogenus ATCC 35316: 4 reactions and 4 genes.

1. Adenine Phosphoribosyltransferase, EC 2.4.2.7, 2.4.2.8
   Adenine + 5-Phospho-alpha-D-ribose 1-diphosphate → AMP + Diphosphate  (cytosol)
   Genes: 500639.8.peg.2947

2. Guanine Phosphoribosyltransferase, EC 2.4.2.22, 2.4.2.7, 2.4.2.8
   Guanine + 5-Phospho-alpha-D-ribose 1-diphosphate → GMP + Diphosphate  (cytosol)
   Genes: 500639.8.peg.2810 or 500639.8.peg.405

3. Hypoxanthine Phosphoribosyltransferase (Hypoxanthine), EC 2.4.2.8
   Hypoxanthine + 5-Phospho-alpha-D-ribose 1-diphosphate → IMP + Diphosphate  (cytosol)
   Genes: 500639.8.peg.405

4. uracil phosphoribosyltransferase, EC 2.4.2.9
   5-Phospho-alpha-D-ribose 1-diphosphate + uracil → Diphosphate + UMP  (cytosol)
   Genes: 500639.8.peg.236

Genes: 500639.8.peg.2947, 500639.8.peg.2810, 500639.8.peg.405, 500639.8.peg.236

Subsystem: Nucleotide salvage pathway